Model Exported from COBRA Toolbox (emilpaulitz/PCM): MetaCyc:chorismate biosynthesis from 3-dehydroquinate
Organism: an organism or community that the file does not name
9 reactions and 4 genes.

1. 5-O-(1-Carboxyvinyl)-3-phosphoshikimate phosphate-lyase (chorismate-forming), EC 4.2.3.5
   5-Enolpyruvyl-shikimate-3-phosphate + 12.5904 prot_G00010 → Orthophosphate + Chorismate  (chloroplast)
   Genes: ATAre_2_1G44510

2. shikimate:NADP+ 3-oxidoreductase, EC 1.1.1.25, 1.1.1.282
   Nicotinamide adenine dinucleotide phosphate - reduced + H+, proton + 3-Dehydroshikimate + 0.046388 prot_G00758 → Nicotinamide adenine dinucleotide phosphate + Shikimate  (chloroplast)
   Genes: ATAre_2_3G15510

3. SA kinase, EC 2.7.1.71
   Adenosine 5-triphosphate + Shikimate + 0.448082 prot_standard → Adenosine 5-diphosphate + H+, proton + Shikimate 3-phosphate  (chloroplast)

4. phosphoenolpyruvate:3-phosphoshikimate 5-O-(1-carboxyvinyl)-transferase, EC 2.5.1.19
   Phosphoenolpyruvate + Shikimate 3-phosphate + 0.128825 prot_G00391 → Orthophosphate + 5-Enolpyruvyl-shikimate-3-phosphate  (chloroplast)
   Genes: ATAre_2_1G44520

5. phosphoenolpyruvate:3-phosphoshikimate 5-O-(1-carboxyvinyl)-transferase (reversible), EC 2.5.1.19
   Orthophosphate + 5-Enolpyruvyl-shikimate-3-phosphate + 0.128825 prot_G00391 → Phosphoenolpyruvate + Shikimate 3-phosphate  (chloroplast)
   Genes: ATAre_2_1G44520

6. phosphoenolpyruvate:3-phosphoshikimate 5-O-(1-carboxyvinyl)-transferase, EC 2.5.1.19
   Phosphoenolpyruvate + Shikimate 3-phosphate + 0.128772 prot_G00566 → Orthophosphate + 5-Enolpyruvyl-shikimate-3-phosphate  (chloroplast)
   Genes: ATAre_2_2G44100

7. phosphoenolpyruvate:3-phosphoshikimate 5-O-(1-carboxyvinyl)-transferase (reversible), EC 2.5.1.19
   Orthophosphate + 5-Enolpyruvyl-shikimate-3-phosphate + 0.128772 prot_G00566 → Phosphoenolpyruvate + Shikimate 3-phosphate  (chloroplast)
   Genes: ATAre_2_2G44100

8. 3-dehydroquinate hydro-lyase, EC 4.2.1.10
   3-Dehydroquinate + 0.0492312 prot_G00758 → H2O, water + 3-Dehydroshikimate  (chloroplast)
   Genes: ATAre_2_3G15510

9. 3-dehydroquinate hydro-lyase (reversible), EC 4.2.1.10
   H2O, water + 3-Dehydroshikimate + 0.0492312 prot_G00758 → 3-Dehydroquinate  (chloroplast)
   Genes: ATAre_2_3G15510

Genes: ATAre_2_1G44510, ATAre_2_3G15510, ATAre_2_1G44520, ATAre_2_2G44100